One subsystem of Model Exported from COBRA Toolbox (emilpaulitz/PCM), a genome-scale metabolic model of an organism or community that the file does not name: 6 reactions and 1 gene.

1. dTDP-4-dehydro-6-deoxy-alpha-D-glucose 3,5-epimerase;
   dTDP-4-oxo-6-deoxy-D-glucose → dTDP-4-dehydro-beta-L-rhamnose  (chloroplast)
   Note: Evidence and GPR from Uniprot or BRENDA

2. dTDP-beta-L-rhamnose:NADP+ 4-oxidoreductase;
   NADPH + H+, proton + dTDP-4-dehydro-beta-L-rhamnose → NADP+ + dTDP-L-rhamnose  (chloroplast)
   Note: Evidence and GPR from Uniprot or BRENDA

3. Phosphoglucomutase, EC 5.4.2.2
   beta-D-glucose 6-phosphate → Glucose 1-phosphate  (chloroplast)
   Genes: ATYo_0_5G50690

4. Phosphoglucomutase (reversible), EC 5.4.2.2
   Glucose 1-phosphate → beta-D-glucose 6-phosphate  (chloroplast)
   Genes: ATYo_0_5G50690

5. alpha-D-glucose 1,6-phosphomutase, EC 5.4.2.2
   2 H+, proton + Glucose 1-phosphate → D-Glucose 6-phosphate  (chloroplast)
   Genes: ATYo_0_5G50690

6. alpha-D-glucose 1,6-phosphomutase (reversible), EC 5.4.2.2
   D-Glucose 6-phosphate → 2 H+, proton + Glucose 1-phosphate  (chloroplast)
   Genes: ATYo_0_5G50690

Subsystem: MetaCyc:dTDP-beta-L-rhamnose biosynthesis